Inositol phosphate metabolism in Xanthomonas oryzae pv. oryzae (strain KACC10331 / KXO85)
Subsystem of Path2Models BMID000000141611, a genome-scale metabolic model of Xanthomonas oryzae pv. oryzae (strain KACC10331 / KXO85). It holds 9 reactions and 7 genes.
The model assigns no subsystems; reactions are grouped by the KEGG pathway of their KEGG reaction, so a group may be only a fragment of its pathway. Arrows are two-way because the pipeline did not curate directions.

reaction | equation | compartment | EC | gene rule | PMID
D-glyceraldehyde-3-phosphate aldose-ketose-isomerase | glycerone phosphate <=> D-glyceraldehyde 3-phosphate | intracellular | 5.3.1.1 | XOO3238 | -
1D-myo-Inositol 3-phosphate phosphohydrolase | H2O + 1D-myo-inositol 3-phosphate(2-) <=> myo-inositol + phosphate | intracellular | 3.1.3.25 | XOO2711 | -
1D-myo-Inositol 4-phosphate phosphohydrolase | H2O + 1D-myo-inositol 4-phosphate(2-) <=> myo-inositol + phosphate | intracellular | 3.1.3.25 | XOO2711 | -
1D-myo-Inositol 1-phosphate phosphohydrolase | H2O + 1D-myo-inositol 1-phosphate(2-) <=> myo-inositol + phosphate | intracellular | 3.1.3.25 | XOO2711 | -
myo-Inositol-hexakisphosphate 3-phosphohydrolase | H2O + 1D-myo-inositol hexakisphosphate <=> 1D-myo-inositol 1,2,4,5,6-pentakisphosphate(10-) + phosphate | intracellular | 3.1.3.62, 3.1.3.8 | XOO2499 | -
myo-inositol-hexakisphosphate 4-phosphohydrolase | H2O + 1D-myo-inositol hexakisphosphate <=> 1D-myo-inositol 1,2,3,5,6-pentakisphosphate(10-) + phosphate | intracellular | 3.1.3.26, 3.1.3.62 | XOO3792 | -
1-Phosphatidyl-D-myo-inositol inositolphosphohydrolase | H2O + a 1-phosphatidyl-1D-myo-inositol <=> 1,2-diacyl-sn-glycerol + 1D-myo-inositol 1-phosphate(2-) | intracellular | 3.1.4.3, 4.6.1.13 | XOO1651 or XOO3682 | -
3-Oxopropanoate:NAD+ oxidoreductase (decarboxylating, CoA-acetylating) | CoA + 3-oxopropanoate + NAD(+) <=> NADH(2-) + CO(2) + acetyl-CoA(4-) | intracellular | 1.2.1.-, 1.2.1.18, 1.2.1.27 | XOO1842 | -
3-Oxopropanoate:NADP+ oxidoreductase (decarboxylating, CoA-acetylating) | CO(2) + acetyl-CoA(4-) + NADPH <=> CoA + 3-oxopropanoate + NADP(+) | intracellular | 1.2.1.-, 1.2.1.18 | XOO1842 | -

Genes: XOO3238, XOO1842, XOO2711, XOO2499, XOO3792, XOO1651, XOO3682